Fatty acid biosynthesis in Aciduliprofundum sp. (strain MAR08-339)
Subsystem of Path2Models BMID000000142749, a genome-scale metabolic model of Aciduliprofundum sp. (strain MAR08-339). It holds 8 reactions and 3 genes.
The model assigns no subsystems; reactions are grouped by the KEGG pathway of their KEGG reaction, so a group may be only a fragment of its pathway. Arrows are two-way because the pipeline did not curate directions.

1. R07763, EC 1.1.1.100
   H(+) + 3-Oxostearoyl-[acp] + NADPH <-> 3-Hydroxyoctadecanoyl-[acp] + NADP(+)  (intracellular)
   Genes: ACIM339_RS02840 or ACIM339_RS04030 or ACIM339_RS05990

2. (3R)-3-Hydroxypalmitoyl-[acyl-carrier-protein]:NADP+ oxidoreductase, EC 1.1.1.100, 2.3.1.85, 2.3.1.86
   H(+) + 3-oxopalmitoyl-[acyl-carrier protein] + NADPH <-> (3R)-3-Hydroxypalmitoyl-[acyl-carrier protein] + NADP(+)  (intracellular)
   Genes: ACIM339_RS02840 or ACIM339_RS04030 or ACIM339_RS05990

3. (3R)-3-Hydroxytetradecanoyl-[acyl-carrier-protein]:NADP+ oxidoreductase, EC 1.1.1.100, 2.3.1.85, 2.3.1.86
   H(+) + 3-Oxotetradecanoyl-[acp] + NADPH <-> (3R)-3-Hydroxytetradecanoyl-[acyl-carrier protein] + NADP(+)  (intracellular)
   Genes: ACIM339_RS02840 or ACIM339_RS04030 or ACIM339_RS05990

4. (3R)-3-Hydroxydodecanoyl-[acyl-carrier-protein]:NADP+ oxidoreductase, EC 1.1.1.100, 2.3.1.85, 2.3.1.86
   H(+) + 3-Oxododecanoyl-[acp] + NADPH <-> (R)-3-Hydroxydodecanoyl-[acp] + NADP(+)  (intracellular)
   Genes: ACIM339_RS02840 or ACIM339_RS04030 or ACIM339_RS05990

5. (3R)-3-Hydroxydecanoyl-[acyl-carrier-protein]:NADP+ oxidoreductase, EC 1.1.1.100, 2.3.1.85, 2.3.1.86
   H(+) + 3-Oxodecanoyl-[acp] + NADPH <-> (3R)-3-Hydroxydecanoyl-[acyl-carrier protein] + NADP(+)  (intracellular)
   Genes: ACIM339_RS02840 or ACIM339_RS04030 or ACIM339_RS05990

6. (3R)-3-Hydroxyoctanoyl-[acyl-carrier-protein]:NADP+ oxidoreductase, EC 1.1.1.100, 2.3.1.85, 2.3.1.86
   H(+) + 3-Oxooctanoyl-[acp] + NADPH <-> (3R)-3-Hydroxyoctanoyl-[acyl-carrier protein] + NADP(+)  (intracellular)
   Genes: ACIM339_RS02840 or ACIM339_RS04030 or ACIM339_RS05990

7. (3R)-3-Hydroxyhexanoyl-[acyl-carrier-protein]:NADP+ oxidoreductase, EC 1.1.1.100, 2.3.1.85, 2.3.1.86
   H(+) + 3-Oxohexanoyl-[acp] + NADPH <-> (R)-3-Hydroxyhexanoyl-[acp] + NADP(+)  (intracellular)
   Genes: ACIM339_RS02840 or ACIM339_RS04030 or ACIM339_RS05990

8. (3R)-3-Hydroxybutanoyl-[acyl-carrier protein]:NADP+ oxidoreductase, EC 1.1.1.100, 2.3.1.85, 2.3.1.86
   H(+) + acetoacetyl-[acyl-carrier protein] + NADPH <-> NADP(+) + (3R)-3-Hydroxybutanoyl-[acyl-carrier protein]  (intracellular)
   Genes: ACIM339_RS02840 or ACIM339_RS04030 or ACIM339_RS05990

Genes: ACIM339_RS02840, ACIM339_RS04030, ACIM339_RS05990